Purine metabolism in an organism or community that the file does not name
Subsystem of P1_B11 (Mvgnu/glyclact), a genome-scale metabolic model of an organism or community that the file does not name. It holds 4 reactions and 3 genes.
The model file names no subsystems; reactions are grouped by the subsystem or pathway that their identifiers have in BiGG, VMH, KEGG or MetaCyc, so a group may be only a fragment of its pathway.

- ATP + Deoxyadenosine -> ADP + DAMP + H+ in the cytosol. Deoxyadenosine kinase (EC 2.7.1.145, 2.7.1.74, 2.7.1.76), encoded by MHIAMECG_04358.
- ATP + Deoxyguanosine -> ADP + DGMP + H+ in the cytosol. Deoxyguanosine kinase (EC 2.7.1.113, 2.7.1.145, 2.7.1.74), encoded by MHIAMECG_04359.
- Guanosine + H2O -> Guanine + D-Ribose in the cytosol. Ribosylpyrimidine nucleosidase (EC 3.2.2.1, 3.2.2.8), no gene assigned.
- ATP + IDP <-> ADP + ITP in the cytosol. Nucleoside diphosphate kinase  ATPIDP (EC 2.7.4.6), encoded by MHIAMECG_02870.

Genes: MHIAMECG_04358, MHIAMECG_04359, MHIAMECG_02870